Skeletal Muscle ['T1(81461)'] (ACabbia/tissueModels-distance): Glycolysis / Gluconeogenesis
Organism: an organism or community that the file does not name
24 reactions and 50 genes.
The model file names no subsystems; reactions are grouped by the subsystem or pathway that their identifiers have in BiGG, VMH, KEGG or MetaCyc, so a group may be only a fragment of its pathway.

1. aldehyde dehydrogenase (acetylaldehyde, NAD), mitochondrial, EC 1.2.1.3, 1.2.1.5
   acetaldehyde + H2O + NAD(1-) -> acetate + 2 H+ + NADH(2-)  (mitochondrion)
   Genes: HGNC:404 or HGNC:407

2. catalase A, peroxisomal (ethanol), EC 1.11.1.6
   ethanol + hydrogen peroxide -> acetaldehyde + 2 H2O  (peroxisome)
   Genes: HGNC:1516

3. enolase, EC 4.2.1.11
   2-phosphonato-D-glycerate(3-) <-> H2O + phosphoenolpyruvate  (cytoplasm)
   Genes: HGNC:3350 or HGNC:3354 or HGNC:3354 or HGNC:3353

4. pyruvate kinase, EC 2.7.1.40
   ADP(3-) + H+ + phosphoenolpyruvate -> ATP(4-) + pyruvate  (cytoplasm)
   Genes: HGNC:9021 or HGNC:9020 or HGNC:9021 or HGNC:9020 or HGNC:9021

5. hexokinase (D-glucose:ATP), EC 2.7.1.1, 2.7.1.2
   ATP(4-) + D-glucopyranose -> ADP(3-) + D-glucopyranose 6-phosphate(2-) + H+  (cytoplasm)
   Genes: HGNC:23302 or HGNC:4195 or HGNC:4922 or HGNC:4923 or HGNC:4925

6. phosphoglycerate kinase, EC 2.7.2.3
   3-phosphonato-D-glycerate(3-) + ATP(4-) <-> 3-phosphonato-D-glyceroyl phosphate(4-) + ADP(3-)  (cytoplasm)
   Genes: HGNC:8896 or HGNC:8898

7. acylphosphatase, EC 3.6.1.7
   3-phosphonato-D-glyceroyl phosphate(4-) + H2O -> 3-phosphonato-D-glycerate(3-) + H+ + phosphate  (cytoplasm)
   Genes: HGNC:179 or HGNC:180 or HGNC:21385

8. phosphoglycerate mutase, EC 5.4.2.1, 5.4.2.11, 5.4.2.12
   2-phosphonato-D-glycerate(3-) <-> 3-phosphonato-D-glycerate(3-)  (cytoplasm)
   Genes: HGNC:1093 or HGNC:8888 or HGNC:8889

9. Diphosphoglyceromutase, EC 5.4.2.4
   3-phosphonato-D-glyceroyl phosphate(4-) -> 2,3-bisphosphonato-D-glycerate(5-) + H+  (cytoplasm)
   Genes: HGNC:1093 or HGNC:8888 or HGNC:8889

10. Diphosphoglycerate phosphatase
   2,3-bisphosphonato-D-glycerate(5-) + H2O -> 3-phosphonato-D-glycerate(3-) + phosphate  (cytoplasm)
   Genes: HGNC:1093 or HGNC:8888 or HGNC:8889

11. glyceraldehyde-3-phosphate dehydrogenase, EC 1.2.1.12, 1.2.1.59
   glyceraldehyde 3-phosphate(2-) + NAD(1-) + phosphate <-> 3-phosphonato-D-glyceroyl phosphate(4-) + H+ + NADH(2-)  (cytoplasm)
   Genes: HGNC:24864 or HGNC:4141

12. L-lactate dehydrogenase, EC 1.1.1.27
   (S)-lactate + NAD(1-) <-> H+ + NADH(2-) + pyruvate  (cytoplasm)
   Genes: HGNC:21481 or HGNC:28335 or HGNC:30866 or (HGNC:6535 and HGNC:6541) or HGNC:6535 or HGNC:6541 or HGNC:6544

13. D-Glyceraldehyde:NAD+ oxidoreductase Glycerolipid metabolism EC:1.2.1.3
   D-glyceraldehyde + H2O + NAD(1-) <-> D-glycerate + 2 H+ + NADH(2-)  (cytoplasm)
   Genes: HGNC:403 or HGNC:404 or HGNC:407 or HGNC:412 or HGNC:877

14. glucose-6-phosphate isomerase, EC 5.3.1.9
   D-glucopyranose 6-phosphate(2-) <-> D-fructose 6-phosphate(2-)  (cytoplasm)
   Genes: HGNC:4458

15. phosphofructokinase, EC 2.7.1.11
   ATP(4-) + D-fructose 6-phosphate(2-) -> ADP(3-) + keto-D-fructose 1,6-bisphosphate + H+  (cytoplasm)
   Genes: HGNC:8878 or HGNC:8876 or (HGNC:8878 and HGNC:8876) or (HGNC:8878 and HGNC:8877) or HGNC:8877 or (HGNC:8878 and HGNC:8876) or HGNC:8876 or (HGNC:8876 and HGNC:8877) or (HGNC:8877 and HGNC:8876)

16. fructose-bisphosphate aldolase, EC 4.1.2.13
   keto-D-fructose 1,6-bisphosphate <-> glycerone phosphate(2-) + glyceraldehyde 3-phosphate(2-)  (cytoplasm)
   Genes: HGNC:414 or HGNC:417 or HGNC:418

17. triose-phosphate isomerase, EC 5.3.1.1
   glycerone phosphate(2-) <-> glyceraldehyde 3-phosphate(2-)  (cytoplasm)
   Genes: HGNC:12009

18. fructose-bisphosphatase, EC 3.1.3.11
   keto-D-fructose 1,6-bisphosphate + H2O -> D-fructose 6-phosphate(2-) + phosphate  (cytoplasm)
   Genes: HGNC:3606 or HGNC:3607

19. pyruvate dehydrogenase, EC 1.2.1, 1.2.1.51, 1.2.4.1
   coenzyme A(4-) + NAD(1-) + pyruvate -> acetyl-CoA(4-) + CO2 + NADH(2-)  (mitochondrion)
   Genes: (HGNC:21350 and HGNC:2896 and HGNC:2898 and HGNC:8806 and HGNC:8808) or (HGNC:21350 and HGNC:2896 and HGNC:2898 and HGNC:8807 and HGNC:8808)

20. (S)-Lactate:NAD+ oxidoreductase Glycolysis / Gluconeogenesis / Pyruvate metabolism EC:1.1.1.27
   (S)-lactate + NAD(1-) <-> H+ + NADH(2-) + pyruvate  (peroxisome)
   Genes: HGNC:6535 or HGNC:6541

21. sn-Glycerol-3-phosphate:NAD+ 2-oxidoreductase Glycerophospholipid metabolism EC:1.1.1.8, EC 1.1.1.94
   sn-glycerol 3-phosphate(2-) + NAD(1-) <-> glycerone phosphate(2-) + H+ + NADH(2-)  (peroxisome)
   Genes: HGNC:4455

22. Glycolysis / Glyconeogenesis EC:2.7.1.1
   D-glucopyranose + ITP(3-) -> D-glucopyranose 6-phosphate(2-) + H+ + IDP(3-)  (cytoplasm)
   Genes: HGNC:4195 or HGNC:4922 or HGNC:4923 or HGNC:4925

23. Glycolysis / Glyconeogenesis EC:2.7.1.1, EC 2.7.1.2
   dATP(4-) + D-glucopyranose -> dADP(3-) + D-glucopyranose 6-phosphate(2-) + H+  (cytoplasm)
   Genes: HGNC:4195 or HGNC:4922 or HGNC:4923 or HGNC:4925

24. glycerol-3-phosphate dehydrogenase (FAD), mitochondrial, EC 1.1.99.5
   FAD [mitochondrion] + sn-glycerol 3-phosphate(2-) [cytoplasm] -> glycerone phosphate(2-) [cytoplasm] + FADH2(2-) [mitochondrion]
   Genes: HGNC:4456

Genes: HGNC:179, HGNC:180, HGNC:21385, HGNC:404, HGNC:407, HGNC:1516, HGNC:1093, HGNC:8888, HGNC:8889, HGNC:3350, HGNC:3354, HGNC:3353, HGNC:414, HGNC:417, HGNC:418, HGNC:3606, HGNC:3607, HGNC:24864, HGNC:4141, HGNC:23302, HGNC:4195, HGNC:4922, HGNC:4923, HGNC:4925, HGNC:21481, HGNC:28335, HGNC:30866, HGNC:6535, HGNC:6541, HGNC:6544, HGNC:21350, HGNC:2896, HGNC:2898, HGNC:8806, HGNC:8808, HGNC:8807, HGNC:8878, HGNC:8876, HGNC:8877, HGNC:4458, HGNC:8896, HGNC:8898, HGNC:9021, HGNC:9020, HGNC:12009, HGNC:4455, HGNC:403, HGNC:412, HGNC:877, HGNC:4456